fucose degradation in an organism or community that the file does not name
Subsystem of BF (cumbof/muODE), a genome-scale metabolic model of an organism or community that the file does not name. It holds 3 reactions and 4 genes.

- L-Fucose <-> L-Fuculose in the cytosol. L-fucose aldose-ketose-isomerase (EC 5.3.1.25), encoded by CR626927_1_202.
- ATP + L-Fuculose -> H+ + ADP + L-Fuculose1-phosphate in the cytosol. ATP:L-fuculose 1-phosphotransferase (EC 2.7.1.51), encoded by CR626927_1_205.
- L-Fuculose1-phosphate <-> Glycerone-phosphate + L-Lactaldehyde in the cytosol. L-Fuculose-1-phosphate lactaldehyde-lyase (EC 4.1.2.17), encoded by CR626927_1_204 or CR626927_1_206.